# Fatty acid degradation - Ralstonia solanacearum CFBP2957
KEGG pathway rsc00071
Organism: Ralstonia solanacearum CFBP2957 (Prokaryotes > Bacteria > Betaproteobacteria > Ralstonia)
Projected from a reference pathway through KEGG orthologs, so not all of it need apply to this organism.
Class: Metabolism > Lipid metabolism

## beta-Oxidation (module M00087, complete in this genome)
(1) Palmitoyl-CoA => trans-Hexadec-2-enoyl-CoA. Palmitoyl-CoA + FAD <=> trans-Hexadec-2-enoyl-CoA + FADH2 (R01279, EC 1.3.8.7, 1.3.99.-). Catalysed by acyl-CoA dehydrogenase: RCFBP_11365; acyl-CoA dehydrogenase: fadE (RCFBP_20939).
(2) trans-Hexadec-2-enoyl-CoA <=> (S)-3-Hydroxyhexadecanoyl-CoA. (S)-3-Hydroxyhexadecanoyl-CoA <=> trans-Hexadec-2-enoyl-CoA + H2O (R04738, EC 4.2.1.17). Catalysed by enoyl-CoA hydratase: paaF (RCFBP_10586).
(3) (S)-3-Hydroxyhexadecanoyl-CoA <=> 3-Oxopalmitoyl-CoA. (S)-3-Hydroxyhexadecanoyl-CoA + NAD+ <=> 3-Oxopalmitoyl-CoA + NADH + H+ (R04737, EC 1.1.1.35). Catalysed by 3-hydroxyacyl-CoA dehydrogenase: fadB (RCFBP_11768), RCFBP_21010.
(4) 3-Oxopalmitoyl-CoA <=> Tetradecanoyl-CoA + Acetyl-CoA. Tetradecanoyl-CoA + Acetyl-CoA <=> CoA + 3-Oxopalmitoyl-CoA (R03991, EC 2.3.1.16). Catalysed by acetyl-CoA acyltransferase: fadA (RCFBP_21009).
(5) Tetradecanoyl-CoA => trans-Tetradec-2-enoyl-CoA. Tetradecanoyl-CoA + FAD <=> trans-Tetradec-2-enoyl-CoA + FADH2 (R03990, EC 1.3.8.7, 1.3.99.-). Catalysed by acyl-CoA dehydrogenase: RCFBP_11365; acyl-CoA dehydrogenase: fadE.
(6) trans-Tetradec-2-enoyl-CoA <=> (S)-3-Hydroxytetradecanoyl-CoA. (S)-3-Hydroxytetradecanoyl-CoA <=> trans-Tetradec-2-enoyl-CoA + H2O (R04740, EC 4.2.1.17). Catalysed by enoyl-CoA hydratase: paaF.
(7) (S)-3-Hydroxytetradecanoyl-CoA <=> 3-Oxotetradecanoyl-CoA. (S)-3-Hydroxytetradecanoyl-CoA + NAD+ <=> 3-Oxotetradecanoyl-CoA + NADH (R04739, EC 1.1.1.35). Catalysed by 3-hydroxyacyl-CoA dehydrogenase: fadB, RCFBP_21010.
(8) 3-Oxotetradecanoyl-CoA <=> Lauroyl-CoA + Acetyl-CoA. Lauroyl-CoA + Acetyl-CoA <=> CoA + 3-Oxotetradecanoyl-CoA (R03858, EC 2.3.1.16). Catalysed by acetyl-CoA acyltransferase: fadA.
(9) Lauroyl-CoA => 2-trans-Dodecenoyl-CoA. Lauroyl-CoA + FAD <=> 2-trans-Dodecenoyl-CoA + FADH2 (R03857, EC 1.3.8.7, 1.3.99.-). Catalysed by acyl-CoA dehydrogenase: RCFBP_11365; acyl-CoA dehydrogenase: fadE.
(10) 2-trans-Dodecenoyl-CoA <=> (S)-3-Hydroxydodecanoyl-CoA. (S)-3-Hydroxydodecanoyl-CoA <=> 2-trans-Dodecenoyl-CoA + H2O (R04170, EC 4.2.1.17). Catalysed by enoyl-CoA hydratase: paaF.
(11) (S)-3-Hydroxydodecanoyl-CoA <=> 3-Oxododecanoyl-CoA. (S)-3-Hydroxydodecanoyl-CoA + NAD+ <=> 3-Oxododecanoyl-CoA + NADH + H+ (R04741, EC 1.1.1.35). Catalysed by 3-hydroxyacyl-CoA dehydrogenase: fadB, RCFBP_21010.
(12) 3-Oxododecanoyl-CoA <=> Decanoyl-CoA + Acetyl-CoA. Decanoyl-CoA + Acetyl-CoA <=> CoA + 3-Oxododecanoyl-CoA (R04742, EC 2.3.1.16). Catalysed by acetyl-CoA acyltransferase: fadA.
(13) Decanoyl-CoA => trans-Dec-2-enoyl-CoA. Decanoyl-CoA + FAD <=> trans-Dec-2-enoyl-CoA + FADH2 (R04754, EC 1.3.8.7, 1.3.99.-). Catalysed by acyl-CoA dehydrogenase: RCFBP_11365; acyl-CoA dehydrogenase: fadE.
(14) trans-Dec-2-enoyl-CoA <=> (S)-Hydroxydecanoyl-CoA. (S)-Hydroxydecanoyl-CoA <=> trans-Dec-2-enoyl-CoA + H2O (R04744, EC 4.2.1.17). Catalysed by enoyl-CoA hydratase: paaF.
(15) (S)-Hydroxydecanoyl-CoA <=> 3-Oxodecanoyl-CoA. (S)-Hydroxydecanoyl-CoA + NAD+ <=> 3-Oxodecanoyl-CoA + NADH + H+ (R04743, EC 1.1.1.35). Catalysed by 3-hydroxyacyl-CoA dehydrogenase: fadB, RCFBP_21010.
(16) 3-Oxodecanoyl-CoA <=> Octanoyl-CoA + Acetyl-CoA. Octanoyl-CoA + Acetyl-CoA <=> CoA + 3-Oxodecanoyl-CoA (R03778, EC 2.3.1.16). Catalysed by acetyl-CoA acyltransferase: fadA.
(17) Octanoyl-CoA => trans-Oct-2-enoyl-CoA. Octanoyl-CoA + FAD <=> trans-Oct-2-enoyl-CoA + FADH2 (R03777, EC 1.3.8.7, 1.3.99.-). Catalysed by acyl-CoA dehydrogenase: RCFBP_11365; acyl-CoA dehydrogenase: fadE.
(18) trans-Oct-2-enoyl-CoA <=> (S)-3-Hydroxyoctanoyl-CoA. (S)-3-Hydroxyoctanoyl-CoA <=> trans-Oct-2-enoyl-CoA + H2O (R04746, EC 4.2.1.17). Catalysed by enoyl-CoA hydratase: paaF.
(19) (S)-3-Hydroxyoctanoyl-CoA <=> 3-Oxooctanoyl-CoA. (S)-3-Hydroxyoctanoyl-CoA + NAD+ <=> 3-Oxooctanoyl-CoA + NADH + H+ (R04745, EC 1.1.1.35). Catalysed by 3-hydroxyacyl-CoA dehydrogenase: fadB, RCFBP_21010.
(20) 3-Oxooctanoyl-CoA <=> Hexanoyl-CoA + Acetyl-CoA. Hexanoyl-CoA + Acetyl-CoA <=> CoA + 3-Oxooctanoyl-CoA (R04747, EC 2.3.1.16). Catalysed by acetyl-CoA acyltransferase: fadA.
(21) Hexanoyl-CoA => trans-Hex-2-enoyl-CoA. Hexanoyl-CoA + FAD <=> trans-Hex-2-enoyl-CoA + FADH2 (R04751, EC 1.3.8.1, 1.3.8.7, 1.3.99.-). Catalysed by butyryl-CoA dehydrogenase: RCFBP_21219; acyl-CoA dehydrogenase: RCFBP_11365; acyl-CoA dehydrogenase: fadE.
(22) trans-Hex-2-enoyl-CoA <=> (S)-Hydroxyhexanoyl-CoA. (S)-Hydroxyhexanoyl-CoA <=> trans-Hex-2-enoyl-CoA + H2O (R04749, EC 4.2.1.17). Catalysed by enoyl-CoA hydratase: paaF.
(23) (S)-Hydroxyhexanoyl-CoA <=> 3-Oxohexanoyl-CoA. (S)-Hydroxyhexanoyl-CoA + NAD+ <=> 3-Oxohexanoyl-CoA + NADH + H+ (R04748, EC 1.1.1.35). Catalysed by 3-hydroxyacyl-CoA dehydrogenase: fadB, RCFBP_21010.
(24) 3-Oxohexanoyl-CoA <=> Butanoyl-CoA + Acetyl-CoA. Acetyl-CoA + Butanoyl-CoA <=> CoA + 3-Oxohexanoyl-CoA (R01177, EC 2.3.1.16, 2.3.1.9). Catalysed by acetyl-CoA C-acetyltransferase: RCFBP_11770, phaA (RCFBP_11640), phaA (RCFBP_11645), RCFBP_21217; acetyl-CoA acyltransferase: fadA.
(25) Butanoyl-CoA => Crotonoyl-CoA. Butanoyl-CoA + FAD <=> FADH2 + Crotonoyl-CoA (R01175, EC 1.3.8.1, 1.3.8.7, 1.3.99.-). Catalysed by butyryl-CoA dehydrogenase: RCFBP_21219; acyl-CoA dehydrogenase: RCFBP_11365; acyl-CoA dehydrogenase: fadE.
(26) Crotonoyl-CoA <=> (S)-3-Hydroxybutanoyl-CoA. (S)-3-Hydroxybutanoyl-CoA <=> Crotonoyl-CoA + H2O (R03026, EC 4.2.1.17). Catalysed by enoyl-CoA hydratase: paaF.
(27) (S)-3-Hydroxybutanoyl-CoA <=> Acetoacetyl-CoA. (S)-3-Hydroxybutanoyl-CoA + NAD+ <=> Acetoacetyl-CoA + NADH + H+ (R01975, EC 1.1.1.35). Catalysed by 3-hydroxyacyl-CoA dehydrogenase: fadB, RCFBP_21010.
(28) Acetoacetyl-CoA <=> Acetyl-CoA. 2 Acetyl-CoA <=> CoA + Acetoacetyl-CoA (R00238, EC 2.3.1.16, 2.3.1.9). Catalysed by acetyl-CoA C-acetyltransferase: RCFBP_11770, phaA, RCFBP_21217; acetyl-CoA acyltransferase: fadA.

## Further reactions
* Hexadecanoic acid <=> Palmitoyl-CoA. ATP + Hexadecanoic acid + CoA <=> AMP + Palmitoyl-CoA + Diphosphate (R01280, EC 6.2.1.3). Catalysed by long-chain-fatty-acid---CoA ligase: fadD (RCFBP_10602), RCFBP_21380.
* Glutaryl-CoA => Crotonoyl-CoA. Glutaryl-CoA + FAD <=> FADH2 + Crotonoyl-CoA + CO2 (R02487, EC 1.3.8.6). Catalysed by glutaryl-CoA dehydrogenase: RCFBP_20659.
* Primary alcohol <=> Aldehyde. Primary alcohol + NAD+ <=> Aldehyde + NADH + H+ (R00623, EC 1.1.1.1). Catalysed by S-(hydroxymethyl)glutathione dehydrogenase / alcohol dehydrogenase: adhI (RCFBP_20867); alcohol dehydrogenase, propanol-preferring: adhA (RCFBP_10307), RCFBP_11485.
* Aldehyde <=> Fatty acid. Aldehyde + NAD+ + H2O <=> Fatty acid + NADH + H+ (R00631, EC 1.2.1.3). Catalysed by aldehyde dehydrogenase (NAD+): RCFBP_11081, RCFBP_11892.
* Oxidized rubredoxin => Reduced rubredoxin. 2 Reduced rubredoxin + NAD+ + H+ <=> 2 Oxidized rubredoxin + NADH (R02000, EC 1.18.1.3). Catalysed by 3-phenylpropionate/trans-cinnamate dioxygenase ferredoxin reductase component: RCFBP_20194.

## Modules complete in this genome
* beta-Oxidation, acyl-CoA synthesis (M00086)
* beta-Oxidation (M00087)
